odd iso-branched-chain fatty acid biosynthesis in an organism or community that the file does not name
Subsystem of GCA_036503815.1 (dienerlab/2026_strain_course), a genome-scale metabolic model of an organism or community that the file does not name. It holds 89 reactions and 19 genes.

1. L-Leucine:2-oxoglutarate aminotransferase, EC 2.6.1.6, 2.6.1.42
   2-Oxoglutarate + L-Leucine <=> L-Glutamate + 4MOP  (cytosol)
   Genes: AP027764_1_2898 or AP027764_1_4208 or AP027764_1_4494

2. L-Valine:2-oxoglutarate aminotransferase, EC 2.6.1.6, 2.6.1.42
   2-Oxoglutarate + L-Valine <=> L-Glutamate + 3-Methyl-2-oxobutanoate  (cytosol)
   Genes: AP027764_1_2898 or AP027764_1_4208 or AP027764_1_4494

3. L-Isoleucine:2-oxoglutarate aminotransferase, EC 2.6.1.6, 2.6.1.42
   2-Oxoglutarate + L-Isoleucine <=> L-Glutamate + 3MOP  (cytosol)
   Genes: AP027764_1_2898 or AP027764_1_4208 or AP027764_1_4494

4. (S)-3-methyl-2-oxopentanoate:NAD+ 2-oxidoreductase (CoA-methylbutanoylating), EC 1.2.1.25
   NAD + CoA + 3MOP => CO2 + NADH + 2-Methylbutyryl-CoA  (cytosol)
   Genes: AP027764_1_3110

5. 3-methyl-2-oxobutanoate:NAD+ oxidoreductase (CoA-mehtylpropanoylating), EC 1.2.1.25
   NAD + CoA + 3-Methyl-2-oxobutanoate => CO2 + NADH + Isobutyryl-CoA  (cytosol)
   Genes: AP027764_1_3110

6. 4-methyl-2-oxopentanoate:NAD+ oxidoreductase (CoA-mehtylpropanoylating), EC 1.2.1.25
   NAD + CoA + 4MOP => CO2 + NADH + Isovaleryl-CoA  (cytosol)
   Genes: AP027764_1_3110

7. Dodecanoyl-[acyl-carrier protein]:malonyl-CoA C-acyltransferase(decarboxylating, oxoacyl- and enoyl-reducing), EC 2.3.1.85, 2.3.1.86
   H+ + NADH + (2E)-Dodecenoyl-[acp] => NAD + Dodecanoyl-ACP  (cytosol)
   Genes: AP027764_1_2073 or AP027764_1_2174 or AP027764_1_2554 or AP027764_1_3781 or AP027764_1_778

8. dodecanoyl-[acyl-carrier-protein]:malonyl-[acyl-carrier-protein] C-acyltransferase (decarboxylating), EC 2.3.1.85, 2.3.1.86
   H+ + Dodecanoyl-ACP + Malonyl-acyl-carrierprotein- => CO2 + 3-oxotetradecanoyl-acp + ACP  (cytosol)
   Genes: AP027764_1_1469 or AP027764_1_2073 or AP027764_1_2174 or AP027764_1_2732 or AP027764_1_2736 or AP027764_1_3781 or AP027764_1_778

9. (3R)-3-Hydroxytetradecanoyl-[acyl-carrier-protein]:NADP+ oxidoreductase, EC 2.3.1.85, 2.3.1.86
   NADP + HMA <=> H+ + NADPH + 3-oxotetradecanoyl-acp  (cytosol)
   Genes: AP027764_1_2073 or AP027764_1_2174 or AP027764_1_2734 or AP027764_1_3781 or AP027764_1_778

10. Dodecanoyl-[acyl-carrier-protein] hydrolase, EC 3.1.2.14
   H2O + Dodecanoyl-ACP => H+ + ACP + ddca  (cytosol)
   Genes: AP027764_1_261 or AP027764_1_293 or AP027764_1_3309 or AP027764_1_3324

11. (3R)-3-Hydroxybutanoyl-[acyl-carrier-protein] hydro-lyase, EC 4.2.1.59
   (R)-3-Hydroxybutanoyl-[acyl-carrier protein] => H2O + But-2-enoyl-[acyl-carrier protein]  (cytosol)
   Genes: AP027764_1_2879 or AP027764_1_3636

12. Butyryl-[acyl-carrier protein]:malonyl-CoA C-acyltransferase(decarboxylating, oxoacyl- and enoyl-reducing), EC 2.3.1.85, 2.3.1.86
   H+ + NADH + But-2-enoyl-[acyl-carrier protein] => NAD + Butyryl-ACP  (cytosol)
   Genes: AP027764_1_2073 or AP027764_1_2174 or AP027764_1_2554 or AP027764_1_3781 or AP027764_1_778

13. butyryl-[acyl-carrier protein]:malonyl-[acyl-carrier-protein] C-acyltransferase (decarboxylating), EC 2.3.1.85, 2.3.1.86
   H+ + Butyryl-ACP + Malonyl-acyl-carrierprotein- => CO2 + 3-Oxohexanoyl-[acp] + ACP  (cytosol)
   Genes: AP027764_1_1469 or AP027764_1_2073 or AP027764_1_2174 or AP027764_1_2732 or AP027764_1_2736 or AP027764_1_3781 or AP027764_1_778

14. (3R)-3-Hydroxyhexanoyl-[acyl-carrier-protein]:NADP+ oxidoreductase, EC 2.3.1.85, 2.3.1.86
   NADP + D-3-Hydroxyhexanoyl-[acp] <=> H+ + NADPH + 3-Oxohexanoyl-[acp]  (cytosol)
   Genes: AP027764_1_2073 or AP027764_1_2174 or AP027764_1_2734 or AP027764_1_3781 or AP027764_1_778

15. Butyryl-[acyl-carrier protein]:malonyl-CoA C-acyltransferase(decarboxylating, oxoacyl- and enoyl-reducing and thioester-hydrolysing), EC 1.3.1.10, 1.3.1.104, 1.3.1.39
   H+ + NADPH + But-2-enoyl-[acyl-carrier protein] => NADP + Butyryl-ACP  (cytosol)
   Genes: AP027764_1_2554

16. 3-hydroxyacyl-[acyl-carrier-protein] dehydratase (n-C4:0), EC 4.2.1.59
   (R)-3-Hydroxyacyl-[acyl-carrier protein] <=> H2O + But-2-enoyl-[acyl-carrier protein]  (cytosol)
   Genes: AP027764_1_2879 or AP027764_1_3636

17. (3R)-3-Hydroxybutanoyl-[acyl-carrier-protein] hydro-lyase, EC 2.3.1.85, 2.3.1.86
   D-3-Hydroxyhexanoyl-[acp] <=> H2O + (2E)-Hexenoyl-[acp]  (cytosol)
   Genes: AP027764_1_2073 or AP027764_1_2174 or AP027764_1_2879 or AP027764_1_3636 or AP027764_1_3781 or AP027764_1_778

18. Hexanoyl-[acyl-carrier protein]:malonyl-CoA C-acyltransferase(decarboxylating, oxoacyl- and enoyl-reducing), EC 2.3.1.85, 2.3.1.86
   H+ + NADH + (2E)-Hexenoyl-[acp] => NAD + Hexanoyl-ACP  (cytosol)
   Genes: AP027764_1_2073 or AP027764_1_2174 or AP027764_1_2554 or AP027764_1_3781 or AP027764_1_778

19. hexanoyl-[acyl-carrier protein]:malonyl-[acyl-carrier-protein] C-acyltransferase (decarboxylating), EC 2.3.1.85, 2.3.1.86
   H+ + Hexanoyl-ACP + Malonyl-acyl-carrierprotein- => CO2 + 3-oxooctanoyl-acp + ACP  (cytosol)
   Genes: AP027764_1_1469 or AP027764_1_2073 or AP027764_1_2174 or AP027764_1_2732 or AP027764_1_2736 or AP027764_1_3781 or AP027764_1_778

20. (3R)-3-Hydroxyoctanoyl-[acyl-carrier-protein]:NADP+ oxidoreductase, EC 2.3.1.85, 2.3.1.86
   NADP + (R)-3-Hydroxyoctanoyl-[acyl-carrier protein] <=> H+ + NADPH + 3-oxooctanoyl-acp  (cytosol)
   Genes: AP027764_1_2073 or AP027764_1_2174 or AP027764_1_2734 or AP027764_1_3781 or AP027764_1_778

21. Hexanoyl-[acyl-carrier protein]:oxoacyl- and enoyl-reducing and thioester-hydrolysing), EC 2.3.1.85, 2.3.1.86
   H+ + NADPH + (2E)-Hexenoyl-[acp] => NADP + Hexanoyl-ACP  (cytosol)
   Genes: AP027764_1_2073 or AP027764_1_2174 or AP027764_1_2554 or AP027764_1_3781 or AP027764_1_778

22. (3R)-3-Hydroxypalmitoyl-[acyl-carrier-protein] hydro-lyase, EC 2.3.1.85, 2.3.1.86
   R-3-hydroxypalmitoyl-acyl-carrierprotein- <=> H2O + (2E)-Hexadecenoyl-[acp]  (cytosol)
   Genes: AP027764_1_2073 or AP027764_1_2174 or AP027764_1_2879 or AP027764_1_3636 or AP027764_1_3781 or AP027764_1_778

23. Hexadecanoyl-[acyl-carrier protein]:malonyl-CoA C-acyltransferase(decarboxylating, oxoacyl- and enoyl-reducing), EC 2.3.1.85, 2.3.1.86
   H+ + NADH + (2E)-Hexadecenoyl-[acp] => NAD + hexadecanoyl-acp  (cytosol)
   Genes: AP027764_1_2073 or AP027764_1_2174 or AP027764_1_2554 or AP027764_1_3781 or AP027764_1_778

24. Hexadecanoyl-[acyl-carrier protein:malonyl-CoA C-acyltransferase(decarboxylating, oxoacyl- and enoyl-reducing and thioester-hydrolysing), EC 2.3.1.85, 2.3.1.86
   H+ + NADPH + (2E)-Hexadecenoyl-[acp] => NADP + hexadecanoyl-acp  (cytosol)
   Genes: AP027764_1_2073 or AP027764_1_2174 or AP027764_1_2554 or AP027764_1_3781 or AP027764_1_778

25. trans hexadecenoyl-[acp] reductase, EC 1.3.1.9
   H+ + NADH + (2E)-Hexadecenoyl-[acp] => NAD + Palmitoyl-ACP  (cytosol)
   Genes: AP027764_1_2554

26. trans hexadecenoyl-[acp] reductase (NADPH, B-specific), EC 1.3.1.10, 1.3.1.104, 1.3.1.39
   H+ + NADPH + (2E)-Hexadecenoyl-[acp] <=> NADP + Palmitoyl-ACP  (cytosol)
   Genes: AP027764_1_2554

27. (3R)-3-Hydroxybutanoyl-[acyl-carrier-protein] hydro-lyase, EC 2.3.1.85, 2.3.1.86
   (R)-3-Hydroxyoctanoyl-[acyl-carrier protein] => H2O + (2E)-Octenoyl-[acp]  (cytosol)
   Genes: AP027764_1_2073 or AP027764_1_2174 or AP027764_1_2879 or AP027764_1_3636 or AP027764_1_3781 or AP027764_1_778

28. Octanoyl-[acyl-carrier protein]:malonyl-CoA C-acyltransferase(decarboxylating, oxoacyl- and enoyl-reducing), EC 2.3.1.85, 2.3.1.86
   H+ + NADH + (2E)-Octenoyl-[acp] => NAD + Octanoyl-ACP  (cytosol)
   Genes: AP027764_1_2073 or AP027764_1_2174 or AP027764_1_2554 or AP027764_1_3781 or AP027764_1_778

29. Octanoyl-[acyl-carrier protein]:malonyl-[acyl-carrier-protein] C-acyltransferase (decarboxylating), EC 2.3.1.85, 2.3.1.86
   H+ + Octanoyl-ACP + Malonyl-acyl-carrierprotein- => CO2 + 3-oxodecanoyl-acp + ACP  (cytosol)
   Genes: AP027764_1_1469 or AP027764_1_2073 or AP027764_1_2174 or AP027764_1_2732 or AP027764_1_2736 or AP027764_1_3781 or AP027764_1_778

30. (3R)-3-Hydroxydecanoyl-[acyl-carrier-protein]:NADP+ oxidoreductase, EC 2.3.1.85, 2.3.1.86
   H+ + NADPH + 3-oxodecanoyl-acp => NADP + (R)-3-Hydroxydecanoyl-[acyl-carrier protein]  (cytosol)
   Genes: AP027764_1_2073 or AP027764_1_2174 or AP027764_1_2734 or AP027764_1_3781 or AP027764_1_778

31. (3R)-3-Hydroxybutanoyl-[acyl-carrier-protein] hydro-lyase, EC 2.3.1.85, 2.3.1.86
   (R)-3-Hydroxydecanoyl-[acyl-carrier protein] <=> H2O + (2E)-Decenoyl-[acp]  (cytosol)
   Genes: AP027764_1_2073 or AP027764_1_2174 or AP027764_1_2879 or AP027764_1_3636 or AP027764_1_3781 or AP027764_1_778

32. Decanoyl-[acyl-carrier protein]:malonyl-CoA C-acyltransferase(decarboxylating, oxoacyl- and enoyl-reducing), EC 2.3.1.85, 2.3.1.86
   H+ + NADH + (2E)-Decenoyl-[acp] => NAD + Decanoyl-ACP  (cytosol)
   Genes: AP027764_1_2073 or AP027764_1_2174 or AP027764_1_2554 or AP027764_1_3781 or AP027764_1_778

33. Decanoyl-[acyl-carrier protein]:malonyl-[acyl-carrier-protein] C-acyltransferase (decarboxylating), EC 2.3.1.85, 2.3.1.86
   H+ + Decanoyl-ACP + Malonyl-acyl-carrierprotein- => CO2 + 3-oxododecanoyl-acp + ACP  (cytosol)
   Genes: AP027764_1_1469 or AP027764_1_2073 or AP027764_1_2174 or AP027764_1_2732 or AP027764_1_2736 or AP027764_1_3781 or AP027764_1_778

34. (3R)-3-Hydroxydodecanoyl-[acyl-carrier-protein]:NADP+ oxidoreductase, EC 2.3.1.85, 2.3.1.86
   NADP + D-3-Hydroxydodecanoyl-[acp] <=> H+ + NADPH + 3-oxododecanoyl-acp  (cytosol)
   Genes: AP027764_1_2073 or AP027764_1_2174 or AP027764_1_2734 or AP027764_1_3781 or AP027764_1_778

35. fatty-acyl-ACP hydrolase, EC 3.1.2.14
   H2O + Decanoyl-ACP => H+ + ACP + Decanoate  (cytosol)
   Genes: AP027764_1_3309

36. Decanoyl-[acyl-carrier protein]:malonyl-CoA C-acyltransferase(decarboxylating, oxoacyl- and enoyl-reducing and thioester-hydrolysing), EC 2.3.1.85, 2.3.1.86
   H+ + NADPH + (2E)-Decenoyl-[acp] => NADP + Decanoyl-ACP  (cytosol)
   Genes: AP027764_1_2073 or AP027764_1_2174 or AP027764_1_2554 or AP027764_1_3781 or AP027764_1_778

37. fatty-acyl-ACP hydrolase, EC 3.1.2.14
   H2O + Octanoyl-ACP => H+ + ACP + octanoate  (cytosol)
   Genes: AP027764_1_3309

38. Octanoyl-[acyl-carrier protein]:malonyl-CoA C-acyltransferase(decarboxylating, oxoacyl- and enoyl-reducing and thioester-hydrolysing), EC 2.3.1.85, 2.3.1.86
   H+ + NADPH + (2E)-Octenoyl-[acp] => NADP + Octanoyl-ACP  (cytosol)
   Genes: AP027764_1_2073 or AP027764_1_2174 or AP027764_1_2554 or AP027764_1_3781 or AP027764_1_778

39. (3R)-3-Hydroxypalmitoyl-[acyl-carrier-protein] hydro-lyase, EC 2.3.1.85, 2.3.1.86
   HMA <=> H2O + (2E)-Tetradecenoyl-[acp]  (cytosol)
   Genes: AP027764_1_2073 or AP027764_1_2174 or AP027764_1_2879 or AP027764_1_3636 or AP027764_1_3781 or AP027764_1_778

40. Tetradecanoyl-[acyl-carrier protein]:malonyl-CoA C-acyltransferase(decarboxylating, oxoacyl- and enoyl-reducing), EC 2.3.1.85, 2.3.1.86
   H+ + NADH + (2E)-Tetradecenoyl-[acp] => NAD + Myristoyl-ACP  (cytosol)
   Genes: AP027764_1_2073 or AP027764_1_2174 or AP027764_1_2554 or AP027764_1_3781 or AP027764_1_778

41. Tetradecanoyl-[acyl-carrier protein]:malonyl-[acyl-carrier-protein] C-acyltransferase (decarboxylating), EC 2.3.1.85, 2.3.1.86
   H+ + Myristoyl-ACP + Malonyl-acyl-carrierprotein- => CO2 + 3-oxohexadecanoyl-acp + ACP  (cytosol)
   Genes: AP027764_1_1469 or AP027764_1_2073 or AP027764_1_2174 or AP027764_1_2732 or AP027764_1_2736 or AP027764_1_3781 or AP027764_1_778

42. (3R)-3-Hydroxypalmitoyl-[acyl-carrier-protein]:NADP+ oxidoreductase, EC 2.3.1.85, 2.3.1.86
   NADP + R-3-hydroxypalmitoyl-acyl-carrierprotein- <=> H+ + NADPH + 3-oxohexadecanoyl-acp  (cytosol)
   Genes: AP027764_1_2073 or AP027764_1_2174 or AP027764_1_2734 or AP027764_1_3781 or AP027764_1_778

43. fatty-acyl-ACP hydrolase, EC 3.1.2.14
   H2O + Myristoyl-ACP => H+ + ACP + Myristic acid  (cytosol)
   Genes: AP027764_1_3309

44. Tetradecanoyl-[acyl-carrier protein]:malonyl-CoA C-acyltransferase(decarboxylating, oxoacyl- and enoyl-reducing and thioester-hydrolysing), EC 2.3.1.85, 2.3.1.86
   H+ + NADPH + (2E)-Tetradecenoyl-[acp] => NADP + Myristoyl-ACP  (cytosol)
   Genes: AP027764_1_2073 or AP027764_1_2174 or AP027764_1_2554 or AP027764_1_3781 or AP027764_1_778

45. (3R)-3-Hydroxybutanoyl-[acyl-carrier protein]:NADP+ oxidoreductase, EC 2.3.1.85, 2.3.1.86
   NADP + (R)-3-Hydroxybutanoyl-[acyl-carrier protein] <=> H+ + NADPH + Acetoacetyl-ACP  (cytosol)
   Genes: AP027764_1_2073 or AP027764_1_2174 or AP027764_1_2734 or AP027764_1_3781 or AP027764_1_778

46. Acyl-[acyl-carrier-protein]:malonyl-[acyl-carrier-protein] C-acyltransferase (decarboxylating), EC 2.3.1.85, 2.3.1.86
   H+ + Malonyl-acyl-carrierprotein- + Acetyl-ACP => CO2 + Acetoacetyl-ACP + ACP  (cytosol)
   Genes: AP027764_1_1469 or AP027764_1_2073 or AP027764_1_2174 or AP027764_1_2732 or AP027764_1_2736 or AP027764_1_3781 or AP027764_1_778

47. Dodecanoyl-[acyl-carrier protein]: malonyl-CoA C-acyltransferase(decarboxylating, oxoacyl- and enoyl-reducing and thioester-hydrolysing), EC 2.3.1.85, 2.3.1.86
   H+ + NADPH + (2E)-Dodecenoyl-[acp] => NADP + Dodecanoyl-ACP  (cytosol)
   Genes: AP027764_1_2073 or AP027764_1_2174 or AP027764_1_2554 or AP027764_1_3781 or AP027764_1_778

48. 4-methyl-3-oxo-hexanoyl-ACP:NADP+ oxidoreductase, EC 1.1.1.100
   H+ + NADPH + 4-methyl-3-oxo-hexanoyl-ACP <=> NADP + 4-methyl-3-hydroxy-hexanoyl-ACP  (cytosol)
   Genes: AP027764_1_2734

49. 6-methyl-3-oxo-octanoyl-ACP:NADP+ oxidoreductase, EC 1.1.1.100
   H+ + NADPH + 6-methyl-3-oxo-octanoyl-ACP <=> NADP + 6-methyl-3-hydroxy-octanoyl-ACP  (cytosol)
   Genes: AP027764_1_2734

50. 8-methyl-3-oxo-decanoyl-ACP:NADP+ oxidoreductase, EC 1.1.1.100
   H+ + NADPH + 8-methyl-3-oxo-decanoyl-ACP <=> NADP + 8-methyl-3-hydroxy-decanoyl-ACP  (cytosol)
   Genes: AP027764_1_2734

51. 10-methyl-3-oxo-dodecanoyl-ACP:NADP+ oxidoreductase, EC 1.1.1.100
   H+ + NADPH + 10-methyl-3-oxo-dodecanoyl-ACP <=> NADP + 10-methyl-3-hydroxy-dodecanoyl-ACP  (cytosol)
   Genes: AP027764_1_2734

52. 12-methyl-3-oxo-tetra-decanoyl-ACP:NADP+ oxidoreductase, EC 1.1.1.100
   H+ + NADPH + 12-methyl-3-oxo-tetra-decanoyl-ACP <=> NADP + 12-methyl-3-hydroxy-tetra-decanoyl-ACP  (cytosol)
   Genes: AP027764_1_2734

53. 14-methyl-3-oxo-hexa-decanoyl-ACP:NADP+ oxidoreductase, EC 1.1.1.100
   H+ + NADPH + 14-methyl-3-oxo-hexa-decanoyl-ACP <=> NADP + 14-methyl-3-hydroxy-hexa-decanoyl-ACP  (cytosol)
   Genes: AP027764_1_2734

54. 5-methyl-3-oxo-hexanoyl-ACP:NADP+ oxidoreductase, EC 1.1.1.100
   H+ + NADPH + 5-methyl-3-oxo-hexanoyl-ACP <=> NADP + 5-methyl-3-hydroxy-hexanoyl-ACP  (cytosol)
   Genes: AP027764_1_2734

55. 7-methyl-3-oxo-octanoyl-ACP:NADP+ oxidoreductase, EC 1.1.1.100
   H+ + NADPH + 7-methyl-3-oxo-octanoyl-ACP <=> NADP + 7-methyl-3-hydroxy-octanoyl-ACP  (cytosol)
   Genes: AP027764_1_2734

56. 9-methyl-3-oxo-decanoyl-ACP:NADP+ oxidoreductase, EC 1.1.1.100
   H+ + NADPH + 9-methyl-3-oxo-decanoyl-ACP <=> NADP + 9-methyl-3-hydroxy-decanoyl-ACP  (cytosol)
   Genes: AP027764_1_2734

57. 11-methyl-3-oxo-dodecanoyl-ACP:NADP+ oxidoreductase, EC 1.1.1.100
   H+ + NADPH + 11-methyl-3-oxo-dodecanoyl-ACP <=> NADP + 11-methyl-3-hydroxy-dodecanoyl-ACP  (cytosol)
   Genes: AP027764_1_2734

58. 13-methyl-3-oxo-tetra-decanoyl-ACP:NADP+ oxidoreductase, EC 1.1.1.100
   H+ + NADPH + 13-methyl-3-oxo-tetra-decanoyl-ACP <=> NADP + 13-methyl-3-hydroxy-tetra-decanoyl-ACP  (cytosol)
   Genes: AP027764_1_2734

59. 15-methyl-3-oxo-hexa-decanoyl-ACP:NADP+ oxidoreductase, EC 1.1.1.100
   H+ + NADPH + 15-methyl-3-oxo-hexa-decanoyl-ACP <=> NADP + 15-methyl-3-hydroxy-hexa-decanoyl-ACP  (cytosol)
   Genes: AP027764_1_2734

60. 4-methyl-3-oxo-pentanoyl-ACP:NADP+ oxidoreductase, EC 1.1.1.100
   H+ + NADPH + 4-methyl-3-oxo-pentanoyl-ACP <=> NADP + 4-methyl-3-hydroxy-pentanoyl-ACP  (cytosol)
   Genes: AP027764_1_2734

61. 6-methyl-3-oxo-heptanoyl-ACP:NADP+ oxidoreductase, EC 1.1.1.100
   H+ + NADPH + 6-methyl-3-oxo-heptanoyl-ACP <=> NADP + 6-methyl-3-hydroxy-heptanoyl-ACP  (cytosol)
   Genes: AP027764_1_2734

62. 8-methyl-3-oxo-nonanoyl-ACP:NADP+ oxidoreductase, EC 1.1.1.100
   H+ + NADPH + 8-methyl-3-oxo-nonanoyl-ACP <=> NADP + 8-methyl-3-hydroxy-nonanoyl-ACP  (cytosol)
   Genes: AP027764_1_2734

63. 10-methyl-3-oxo-undecanoyl-ACP:NADP+ oxidoreductase, EC 1.1.1.100
   H+ + NADPH + 10-methyl-3-oxo-undecanoyl-ACP <=> NADP + 10-methyl-3-hydroxy-undecanoyl-ACP  (cytosol)
   Genes: AP027764_1_2734

64. 12-methyl-3-oxo-tridecanoyl-ACP:NADP+ oxidoreductase, EC 1.1.1.100
   H+ + NADPH + 12-methyl-3-oxo-tridecanoyl-ACP <=> NADP + 12-methyl-3-hydroxy-tridecanoyl-ACP  (cytosol)
   Genes: AP027764_1_2734

65. 14-methyl-3-oxo-pentadecanoyl-ACP:NADP+ oxidoreductase, EC 1.1.1.100
   H+ + NADPH + 14-methyl-3-oxo-pentadecanoyl-ACP <=> NADP + 14-methyl-3-hydroxy-pentadecanoyl-ACP  (cytosol)
   Genes: AP027764_1_2734

66. 3-Hydroxyoctodecanoyl-ACP:NADP+ oxidoreductase, EC 1.1.1.100
   H+ + NADPH + 3-Oxooctodecanoyl-ACP <=> NADP + 3-Hydroxyoctodecanoyl-ACP  (cytosol)
   Genes: AP027764_1_2734

67. acyl-[acyl-carrier-protein]:NAD+ oxidoreductase, EC 1.3.1.9
   H+ + NADH + trans-2,3-Dehydroacyl-[acyl-carrier protein] => NAD + Acyl-[acyl-carrier protein]  (cytosol)
   Genes: AP027764_1_2554

68. Acyl-[acyl-carrier protein]:NADP+ oxidoreductase (A-specific), EC 1.3.1.10, 1.3.1.104, 1.3.1.39
   H+ + NADPH + trans-2,3-Dehydroacyl-[acyl-carrier protein] => NADP + Acyl-[acyl-carrier protein]  (cytosol)
   Genes: AP027764_1_2554

69. (3R)-3-Hydroxypalmitoyl-[acyl-carrier protein] hydro-lyase, EC 4.2.1.59
   R-3-hydroxypalmitoyl-acyl-carrierprotein- <=> H2O + 2-Hexadecenoyl-[acyl-carrier protein]  (cytosol)
   Genes: AP027764_1_2879 or AP027764_1_3636

70. rxn07579, EC 1.3.1.9
   H+ + NADH + (2E)-Octadecenoyl-[acp] => NAD + Stearoyl-[acyl-carrier protein]  (cytosol)
   Genes: AP027764_1_2554

71. 3-oxoacyl-[acyl-carrier-protein] reductase (n-C12:1), EC 1.1.1.100
   H+ + NADPH + 3-oxo-cis-dodec-5-enoyl-[acyl-carrier protein] <=> NADP + (R)-3-hydroxy-cis-dodec-5-enoyl-[acyl-carrier protein]  (cytosol)
   Genes: AP027764_1_2734

72. 3-hydroxyacyl-[acyl-carrier-protein] dehydratase (n-C12:1), EC 4.2.1.59
   (R)-3-hydroxy-cis-dodec-5-enoyl-[acyl-carrier protein] => H2O + trans-3-cis-5-dodecenoyl-[acyl-carrier protein]  (cytosol)
   Genes: AP027764_1_2879 or AP027764_1_3636

73. enoyl-[acyl-carrier-protein] reductase (NADH) (n-C12:1), EC 1.3.1.9
   H+ + NADH + trans-3-cis-5-dodecenoyl-[acyl-carrier protein] <=> NAD + cis-dodec-5-enoyl-[acyl-carrier protein]  (cytosol)
   Genes: AP027764_1_2554

74. enoyl-[acyl-carrier-protein] reductase (NADPH) (n-C12:1), EC 1.3.1.10, 1.3.1.104, 1.3.1.39
   H+ + NADPH + trans-3-cis-5-dodecenoyl-[acyl-carrier protein] <=> NADP + cis-dodec-5-enoyl-[acyl-carrier protein]  (cytosol)
   Genes: AP027764_1_2554

75. 3-oxoacyl-[acyl-carrier-protein] reductase (n-C14:1), EC 1.1.1.100
   H+ + NADPH + 3-oxo-cis-myristol-7-eoyl-[acyl-carrier protein] <=> NADP + (R)-3-hydroxy-cis-myristol-7-eoyl-[acyl-carrier protein]  (cytosol)
   Genes: AP027764_1_2734

76. 3-hydroxyacyl-[acyl-carrier-protein] dehydratase (n-C14:1), EC 4.2.1.59
   (R)-3-hydroxy-cis-myristol-7-eoyl-[acyl-carrier protein] => H2O + trans-3-cis-7-myristoleoyl-[acyl-carrier protein]  (cytosol)
   Genes: AP027764_1_2879 or AP027764_1_3636

77. enoyl-[acyl-carrier-protein] reductase (NADH) (n-C14:1), EC 1.3.1.9
   H+ + NADH + trans-3-cis-7-myristoleoyl-[acyl-carrier protein] <=> NAD + Tetradecenoyl-ACP  (cytosol)
   Genes: AP027764_1_2554

78. enoyl-[acyl-carrier-protein] reductase (NADPH) (n-C14:1), EC 1.3.1.10, 1.3.1.104, 1.3.1.39
   H+ + NADPH + trans-3-cis-7-myristoleoyl-[acyl-carrier protein] <=> NADP + Tetradecenoyl-ACP  (cytosol)
   Genes: AP027764_1_2554

79. 3-oxoacyl-[acyl-carrier-protein] reductase (n-C16:1), EC 1.1.1.100
   H+ + NADPH + 3-oxo-cis-palm-9-eoyl-[acyl-carrier protein] <=> NADP + (R)-3-hydroxy-cis-palm-9-eoyl-[acyl-carrier protein]  (cytosol)
   Genes: AP027764_1_2734

80. 3-hydroxyacyl-[acyl-carrier-protein] dehydratase (n-C16:1), EC 4.2.1.59
   (R)-3-hydroxy-cis-palm-9-eoyl-[acyl-carrier protein] => H2O + trans-3-cis-9-palmitoleoyl-[acyl-carrier protein]  (cytosol)
   Genes: AP027764_1_2879 or AP027764_1_3636

81. enoyl-[acyl-carrier-protein] reductase (NADH) (n-C16:1), EC 1.3.1.9
   H+ + NADH + trans-3-cis-9-palmitoleoyl-[acyl-carrier protein] <=> NAD + Hexadecenoyl-ACP  (cytosol)
   Genes: AP027764_1_2554

82. enoyl-[acyl-carrier-protein] reductase (NADPH) (n-C16:1), EC 1.3.1.10, 1.3.1.104, 1.3.1.39
   H+ + NADPH + trans-3-cis-9-palmitoleoyl-[acyl-carrier protein] <=> NADP + Hexadecenoyl-ACP  (cytosol)
   Genes: AP027764_1_2554

83. 3-oxoacyl-[acyl-carrier-protein] reductase (n-C18:0), EC 1.1.1.100
   H+ + NADPH + 3-Oxooctadecanoyl-[acyl-carrier protein] <=> NADP + R-3-Hydroxyoctadecanoyl-acyl-carrierprotein-  (cytosol)
   Genes: AP027764_1_2734

84. 3-hydroxyacyl-[acyl-carrier-protein] dehydratase (n-C18:0), EC 4.2.1.59
   R-3-Hydroxyoctadecanoyl-acyl-carrierprotein- => H2O + trans-octadec-2-enoyl-[acyl-carrier protein]  (cytosol)
   Genes: AP027764_1_2879 or AP027764_1_3636

85. 3-oxoacyl-[acyl-carrier-protein] reductase (n-C18:1), EC 1.1.1.100
   H+ + NADPH + 3-oxo-cis-vacc-11-enoyl-[acyl-carrier protein] <=> NADP + (R)-3-hydroxy-cis-vacc-11-enoyl-[acyl-carrier protein]  (cytosol)
   Genes: AP027764_1_2734

86. 3-hydroxyacyl-[acyl-carrier-protein] dehydratase (n-C18:1), EC 4.2.1.59
   (R)-3-hydroxy-cis-vacc-11-enoyl-[acyl-carrier protein] => H2O + trans-3-cis-11-vacceoyl-[acyl-carrier protein]  (cytosol)
   Genes: AP027764_1_2879 or AP027764_1_3636

87. enoyl-[acyl-carrier-protein] reductase (NADH) (n-C18:1), EC 1.3.1.9
   H+ + NADH + trans-3-cis-11-vacceoyl-[acyl-carrier protein] <=> NAD + Octadecenoyl-ACP  (cytosol)
   Genes: AP027764_1_2554

88. enoyl-[acyl-carrier-protein] reductase (NADPH) (n-C18:1), EC 1.3.1.10, 1.3.1.104, 1.3.1.39
   H+ + NADPH + trans-3-cis-11-vacceoyl-[acyl-carrier protein] <=> NADP + Octadecenoyl-ACP  (cytosol)
   Genes: AP027764_1_2554

89. fatty-acyl-ACP hydrolase, EC 3.1.2.14
   H2O + Octadecanoyl-ACP => H+ + ACP + ocdca  (cytosol)
   Genes: AP027764_1_3309